Achromobacter xylosoxidans GCA_001957055.1 (cristalzucsd/Achromobacter_xylosoxidans): Reactions with no subsystem
Organism: Achromobacter xylosoxidans
19 reactions and 9 genes.

reaction | equation | compartment | EC | gene rule | PMID
SPODMpp: Superoxide dismutase | 2 H+ + 2 Superoxide anion => O2 + Hydrogen peroxide | periplasm | 1.15.1.1 | G_OMG82987__46__1 or G_OMG82987__46__1 or G_OMG78209__46__1 or G_OMG88903__46__1 | -
DSBCGT: DsbC:glutathione thiotransferase | Protein disulfide isomerase II (oxidized) + 2 Reduced glutathione => Protein disulfide isomerase II (reduced) + Oxidized glutathione | periplasm | - | G_OMG78488__46__1 | -
AMPEP42: Aminopeptidase | H2O + L alanylglycine <=> L-Alanine + Glycine | cytoplasm | - | - | -
BIOMASS_core: E. coli biomass objective function (iML1515) - core - with 75.37 GAM estimate | 0.000714625 10-Formyltetrahydrofolate [cytoplasm] + 0.000714625 Pyridoxal 5'-phosphate [cytoplasm] + 0.000492846 Two disacharide linked murein units, tripeptide crosslinked tetrapeptide (A2pm->D-ala) (middle of chain) [periplasm] + 0.192098 L-Threonine [cytoplasm] + 0.000714625 Reduced glutathione [cytoplasm] + 0.000714625 Thiamine diphosphate [cytoplasm] + 0.000255337 Nickel [cytoplasm] + 0.000546247 Manganese [cytoplasm] + 2.24322e-05 Molybdopterin guanine dinucleotide [cytoplasm] + 0.000714625 Siroheme [cytoplasm] + 0.279582 L-Serine [cytoplasm] + 0.176177 CTP [cytoplasm] + 0.000894083 Acetyl-CoA [cytoplasm] + 0.237993 L-Arginine [cytoplasm] + 0.315858 L-Aspartate [cytoplasm] + 0.00109567 Two linked disacharide tripeptide murein units (uncrosslinked, middle of chain) [periplasm] + 0.000714625 5-Methyltetrahydrofolate [cytoplasm] + 0.00586762 NAD+ [cytoplasm] + 0.00685773 Magnesium [cytoplasm] + 0.438244 L-Methionine [cytoplasm] + 0.010287 Ammonium [cytoplasm] + 0.000714625 Chorismate [cytoplasm] + 0.000269566 Zinc [cytoplasm] + 0.000714625 Ubiquinol-8 [cytoplasm] + 0.550902 L-Tyrosine [cytoplasm] + 0.0116256 L-Cysteine [cytoplasm] + 0.000714625 S-Adenosyl-L-methionine [cytoplasm] + 0.280834 L-Tryptophan [cytoplasm] + 0.111063 L-Lysine [cytoplasm] + 75.4606 ATP [cytoplasm] + 0.000714625 5,6,7,8-Tetrahydrofolate [cytoplasm] + 0.0197853 DTTP [cytoplasm] + 0.126409 Phosphatidylethanolamine (dihexadecanoyl, n-C16:0) [periplasm] + 0.0303372 Phosphatidylglycerol (dihexadecanoyl, n-C16:0) [periplasm] + 0.302691 Glycogen [cytoplasm] + 0.0417704 DCTP [cytoplasm] + 0.00842653 Cardiolipin (tetrahexadecanoyl, n-C16:0) [periplasm] + 0.000282021 Cardiolipin (tetraoctadec-11-enoyl, n-C18:1) [periplasm] + 0.00423127 Phosphatidylethanolamine (dioctadec-11-enoyl, n-C18:1) [periplasm] + 1.97629e-05 Co2+ [cytoplasm] + 0.0834495 UTP [cytoplasm] + 0.154303 Potassium [cytoplasm] + 0.00530832 Fe2+ [cytoplasm] + 0.0197611 DATP [cytoplasm] + 0.00143246 NADP+ [cytoplasm] + 0.169985 L-Glutamate [cytoplasm] + 0.385286 L-Isoleucine [cytoplasm] + 0.000714625 Heme O [cytoplasm] + 0.00438347 Two linked disacharide tetrapeptide murein units (uncrosslinked, middle of chain) [periplasm] + 0.0839953 L-Glutamine [cytoplasm] + 0.00101551 Phosphatidylglycerol (dioctadec-11-enoyl, n-C18:1) [periplasm] + 0.00617235 Iron (Fe3+) [cytoplasm] + 2.24322e-05 Molybdopterin cytosine dinucleotide [cytoplasm] + 0.166992 L-Alanine [cytoplasm] + 0.537977 L-Phenylalanine [cytoplasm] + 0.000714625 5,10-Methylenetetrahydrofolate [cytoplasm] + 0.000560476 Copper [cytoplasm] + 0.000176253 Undecaprenyl diphosphate [cytoplasm] + 0.0152015 KDO(2)-lipid IV(A) [extracellular] + 70.457 H2O [cytoplasm] + 0.00411464 Calcium [cytoplasm] + 0.0813022 Glycine [cytoplasm] + 9.93425e-05 Malonyl CoA [cytoplasm] + 0.00443805 Two disacharide linked murein units, tetrapeptide corsslinked tetrapeptide (A2pm->D-ala) (middle of chain) [periplasm] + 0.00411464 Chloride [cytoplasm] + 0.00802618 Phosphatidylethanolamine (dihexadec-9enoyl, n-C16:1) [periplasm] + 0.00822014 L-Histidine [cytoplasm] + 2.05534e-05 [2Fe-2S] iron-sulfur cluster [cytoplasm] + 0.000714625 Riboflavin [cytoplasm] + 0.00192628 Phosphatidylglycerol (dihexadec-9-enoyl, n-C16:1) [periplasm] + 0.00342926 Sulfate [cytoplasm] + 0.106617 Putrescine [cytoplasm] + 0.17603 GTP [cytoplasm] + 6.4092e-06 Biotin [cytoplasm] + 0.000714625 Protoheme [cytoplasm] + 0.00107354 NADPH [cytoplasm] + 0.241178 L-Valine [cytoplasm] + 0.319096 L-Proline [cytoplasm] + 5.53361e-06 Molybdate [cytoplasm] + 0.000205534 [4Fe-4S] iron-sulfur cluster [cytoplasm] + 0.000144207 NADH [cytoplasm] + 0.00184585 CoA [cytoplasm] + 0.192098 L-Asparagine [cytoplasm] + 0.315858 L-Leucine [cytoplasm] + 0.00054824 Three disacharide linked murein units (tetrapeptide crosslinked tetrapeptide (A2pm->D-ala) & tetrapeptide corsslinked tetrapeptide (A2pm->D-ala)) (middle of chain) [periplasm] + 0.0417354 DGTP [cytoplasm] + 0.000714625 FAD [cytoplasm] + 0.000314051 Succinyl-CoA [cytoplasm] + 0.000535079 Cardiolipin (tetrahexadec-9-enoyl, n-C16:1) [periplasm] => 75.3772 H+ [cytoplasm] + 75.3772 ADP [cytoplasm] + 75.3741 Phosphate [cytoplasm] + 0.642056 Diphosphate [cytoplasm] | several | - | - | -
AMPEP122: Aminopeptidase | H2O + Ala Gln <=> L-Glutamine + L-Alanine | cytoplasm | - | - | -
AMPEP52: Aminopeptidase | H2O + Ala L glu L <=> L-Glutamate + L-Alanine | cytoplasm | - | - | -
AMPEP72: Aminopeptidase | H2O + Ala His <=> L-Alanine + L-Histidine | cytoplasm | - | - | -
AMPEP62: Aminopeptidase | H2O + Ala Leu <=> L-Alanine + L-Leucine | cytoplasm | - | - | -
AMPEP22: Aminopeptidase | H2O + Ala L Thr L <=> L-Threonine + L-Alanine | cytoplasm | - | - | -
AMPEP142: Aminopeptidase | H2O + Met L ala L <=> L-Methionine + L-Alanine | cytoplasm | - | - | -
BIOMASS_WT: E. coli biomass objective function (iML1515) - WT - with 75.37 GAM estimate | 0.000223 10-Formyltetrahydrofolate [cytoplasm] + 0.000223 Pyridoxal 5'-phosphate [cytoplasm] + 0.000605 Two disacharide linked murein units, tripeptide crosslinked tetrapeptide (A2pm->D-ala) (middle of chain) [periplasm] + 0.246506 L-Threonine [cytoplasm] + 0.000223 Adenosylcobalamin [cytoplasm] + 0.000223 Reduced glutathione [cytoplasm] + 0.000223 Thiamine diphosphate [cytoplasm] + 0.000307 Nickel [cytoplasm] + 0.000658 Manganese [cytoplasm] + 7e-06 Molybdopterin guanine dinucleotide [cytoplasm] + 0.000223 Siroheme [cytoplasm] + 0.209684 L-Serine [cytoplasm] + 0.129799 CTP [cytoplasm] + 0.000279 Acetyl-CoA [cytoplasm] + 0.28742 L-Arginine [cytoplasm] + 0.234232 L-Aspartate [cytoplasm] + 0.001345 Two linked disacharide tripeptide murein units (uncrosslinked, middle of chain) [periplasm] + 0.000223 5-Methyltetrahydrofolate [cytoplasm] + 0.001787 NAD+ [cytoplasm] + 0.008253 Magnesium [cytoplasm] + 0.149336 L-Methionine [cytoplasm] + 0.012379 Ammonium [cytoplasm] + 0.000223 Chorismate [cytoplasm] + 0.000324 Zinc [cytoplasm] + 0.000223 Ubiquinol-8 [cytoplasm] + 0.133993 L-Tyrosine [cytoplasm] + 0.088988 L-Cysteine [cytoplasm] + 0.000223 S-Adenosyl-L-methionine [cytoplasm] + 0.055234 L-Tryptophan [cytoplasm] + 0.333448 L-Lysine [cytoplasm] + 75.5522 ATP [cytoplasm] + 0.000223 5,6,7,8-Tetrahydrofolate [cytoplasm] + 0.024805 DTTP [cytoplasm] + 0.044164 Phosphatidylethanolamine (dihexadecanoyl, n-C16:0) [periplasm] + 0.010599 Phosphatidylglycerol (dihexadecanoyl, n-C16:0) [periplasm] + 0.154187 Glycogen [cytoplasm] + 0.025612 DCTP [cytoplasm] + 0.002944 Cardiolipin (tetrahexadecanoyl, n-C16:0) [periplasm] + 0.00118 Cardiolipin (tetraoctadec-11-enoyl, n-C18:1) [periplasm] + 0.008151 Core oligosaccharide lipid A [extracellular] + 0.017704 Phosphatidylethanolamine (dioctadec-11-enoyl, n-C18:1) [periplasm] + 2.4e-05 Co2+ [cytoplasm] + 0.140101 UTP [cytoplasm] + 0.18569 Potassium [cytoplasm] + 0.006388 Fe2+ [cytoplasm] + 0.024805 DATP [cytoplasm] + 0.000112 NADP+ [cytoplasm] + 0.255712 L-Glutamate [cytoplasm] + 0.006744 Spermidine [cytoplasm] + 0.282306 L-Isoleucine [cytoplasm] + 0.000223 Heme O [cytoplasm] + 0.005381 Two linked disacharide tetrapeptide murein units (uncrosslinked, middle of chain) [periplasm] + 0.255712 L-Glutamine [cytoplasm] + 0.004249 Phosphatidylglycerol (dioctadec-11-enoyl, n-C18:1) [periplasm] + 0.007428 Iron (Fe3+) [cytoplasm] + 7e-06 Molybdopterin cytosine dinucleotide [cytoplasm] + 0.499149 L-Alanine [cytoplasm] + 0.180021 L-Phenylalanine [cytoplasm] + 0.000223 5,10-Methylenetetrahydrofolate [cytoplasm] + 0.000223 2-Demethylmenaquinol 8 [cytoplasm] + 0.000674 Copper [cytoplasm] + 3e-06 Lipoate (protein bound) [cytoplasm] + 5.5e-05 Undecaprenyl diphosphate [cytoplasm] + 70.0288 H2O [cytoplasm] + 0.004952 Calcium [cytoplasm] + 0.595297 Glycine [cytoplasm] + 3.1e-05 Malonyl CoA [cytoplasm] + 0.005448 Two disacharide linked murein units, tetrapeptide corsslinked tetrapeptide (A2pm->D-ala) (middle of chain) [periplasm] + 0.000223 Menaquinol 8 [cytoplasm] + 0.004952 Chloride [cytoplasm] + 0.03435 Phosphatidylethanolamine (dihexadec-9enoyl, n-C16:1) [periplasm] + 0.092056 L-Histidine [cytoplasm] + 2.5e-05 [2Fe-2S] iron-sulfur cluster [cytoplasm] + 0.000223 Riboflavin [cytoplasm] + 0.008244 Phosphatidylglycerol (dihexadec-9-enoyl, n-C16:1) [periplasm] + 0.004126 Sulfate [cytoplasm] + 0.03327 Putrescine [cytoplasm] + 0.209121 GTP [cytoplasm] + 2e-06 Biotin [cytoplasm] + 0.000223 Protoheme [cytoplasm] + 0.000335 NADPH [cytoplasm] + 0.411184 L-Valine [cytoplasm] + 0.214798 L-Proline [cytoplasm] + 7e-06 Molybdate [cytoplasm] + 0.000248 [4Fe-4S] iron-sulfur cluster [cytoplasm] + 4.5e-05 NADH [cytoplasm] + 0.000168 CoA [cytoplasm] + 0.234232 L-Asparagine [cytoplasm] + 0.437778 L-Leucine [cytoplasm] + 0.000223 Enterochelin [cytoplasm] + 0.000673 Three disacharide linked murein units (tetrapeptide crosslinked tetrapeptide (A2pm->D-ala) & tetrapeptide corsslinked tetrapeptide (A2pm->D-ala)) (middle of chain) [periplasm] + 0.025612 DGTP [cytoplasm] + 0.000223 FAD [cytoplasm] + 9.8e-05 Succinyl-CoA [cytoplasm] + 0.00229 Cardiolipin (tetrahexadec-9-enoyl, n-C16:1) [periplasm] => 75.3772 H+ [cytoplasm] + 75.3772 ADP [cytoplasm] + 75.3732 Phosphate [cytoplasm] + 0.749831 Diphosphate [cytoplasm] | several | - | - | -
AMPEP92: Aminopeptidase | H2O + Gly Met <=> L-Methionine + Glycine | cytoplasm | - | - | -
AMPEP32: Aminopeptidase | H2O + Gly Gln <=> L-Glutamine + Glycine | cytoplasm | - | - | -
DSBGGT: DsbG:glutathione thiotransferase | Periplasmic disulfide isomerase/thiol-disulphide oxidase (oxidized) + 2 Reduced glutathione => Oxidized glutathione + Periplasmic disulfide isomerase/thiol-disulphide oxidase (reduced) | periplasm | - | G_OMG88496__46__1 | -
GRXR: Glutaredoxin reductase | 2 Reduced glutathione + Glutaredoxin (oxidized) => Glutaredoxin (reduced) + Oxidized glutathione | cytoplasm | 1.8.4.2 | G_OMG84195__46__1 | -
DSBDR: DsbD reductase | Fused thiol:disulfide interchange protein (oxidized) + Reduced thioredoxin => Fused thiol:disulfide interchange protein (reduced) + Oxidized thioredoxin | cytoplasm | - | G_OMG83579__46__1 and G_OMG84195__46__1 | -
NADHPO: NADH peroxidase | H+ + Hydrogen peroxide + NADH => NAD+ + 2 H2O | cytoplasm | 1.11.1.1 | G_OMG88711__46__1 | -
PYROXIMA: Pyruvate oximation | Pyruvate + H+ + Hydroxylamine => H2O + Pyruvic oxime | periplasm | - | none (spontaneous) | -
POD: Pyruvic oxime dioxygenase | O2 + Pyruvic oxime => Pyruvate + 2 H+ + Nitrite | periplasm | - | G_OMG79817__46__1 | -